One subsystem of AGORA 1.03 Bacteroides salyersiae WAL 10018 = DSM 18765 = JCM 12988, a genome-scale metabolic model of Bacteroides salyersiae WAL 10018 = DSM 18765 = JCM 12988: 32 reactions and 29 genes.

1. 4-amino-4-deoxychorismate synthase, EC 2.6.1.85
   chorismate + L-glutamine => 4-amino-4-deoxychorismate + L-glutamate(1-)  (cytosol)
   Genes: 1121101.3.peg.125 or 1121101.3.peg.3457

2. 4-aminobenzoate synthase, EC 4.1.3.38
   4-amino-4-deoxychorismate => 4-Aminobenzoate + proton + pyruvate  (cytosol)
   Genes: 1121101.3.peg.125 or 1121101.3.peg.3457

3. dihydropteroate synthase
   2-Amino-4-hydroxy-6-hydroxymethyl-7,8-dihydropteridine + 4-Aminobenzoate => Dihydropteroate + Water  (cytosol)
   Genes: g.29562.CDS.1774

4. dihydrofolate synthase, EC 6.3.2.12, 6.3.2.17
   ATP + Dihydropteroate + L-glutamate(1-) => ADP + 7,8-Dihydrofolate + proton + hydrogenphosphate  (cytosol)
   Genes: 1121101.3.peg.3036

5. dihydrofolate reductase
   7,8-Dihydrofolate + Nicotinamide adenine dinucleotide phosphate <=> Folate + Nicotinamide adenine dinucleotide phosphate - reduced  (cytosol)
   Genes: g.29562.CDS.507 or g.29562.CDS.1790 or g.29562.CDS.3616

6. Dihydrofolate Reductase, EC 1.5.1.3
   7,8-Dihydrofolate + proton + Nicotinamide adenine dinucleotide phosphate - reduced <=> Nicotinamide adenine dinucleotide phosphate + 5,6,7,8-Tetrahydrofolate  (cytosol)
   Genes: 1121101.3.peg.1270 or 1121101.3.peg.3866 or 1121101.3.peg.454

7. Folylpolyglutamate Synthetase
   ATP + 4 L-glutamate(1-) + 5,6,7,8-Tetrahydrofolate => pentaglutamyl folate (THF) + ADP + 3 Water + proton + hydrogenphosphate  (cytosol)
   Genes: 1121101.3.peg.3036

8. TetrahydrofolateL-glutamate gamma-ligase (ADP-forming), EC 6.3.2.17
   ATP + L-glutamate(1-) + 5,6,7,8-Tetrahydrofolate => ADP + proton + hydrogenphosphate + Tetrahydrofolyl-[Glu](2)  (cytosol)
   Genes: g.29562.CDS.3181 and g.29562.CDS.3181

9. Formate-Tetrahydrofolate Ligase
   ATP + Formate + 5,6,7,8-Tetrahydrofolate => 10-Formyltetrahydrofolate + ADP + hydrogenphosphate  (cytosol)
   Genes: g.29562.CDS.3583

10. Folylpolyglutamate Synthetase (10Fthf)
   10-Formyltetrahydrofolate + ATP + 4 L-glutamate(1-) => 10-formyltetrahydrofolate-[Glu](5) + ADP + 3 Water + proton + hydrogenphosphate  (cytosol)
   Genes: g.29562.CDS.3181 and g.29562.CDS.3181

11. formyltetrahydrofolate deformylase, EC 3.5.1.10
   10-Formyltetrahydrofolate + Water => Formate + proton + 5,6,7,8-Tetrahydrofolate  (cytosol)
   Genes: g.29562.CDS.3826

12. Glutamate formiminotransferase (EC 2.1.2.5) @ Glutamate formyltransferase
   5-Formiminotetrahydrofolate + L-glutamate(1-) <=> N-Formimidoyl-L-glutamate + proton + 5,6,7,8-Tetrahydrofolate  (cytosol)
   Genes: g.29562.CDS.2166 or g.29562.CDS.4066

13. Glycine Cleavage System, EC 1.4.4.2, 1.8.1.4, 2.1.2.10
   Glycine + Nicotinamide adenine dinucleotide + 5,6,7,8-Tetrahydrofolate => carbon dioxide + 5,10-Methylenetetrahydrofolate + Nicotinamide adenine dinucleotide - reduced + Ammonium  (cytosol)
   Genes: g.29562.CDS.1199

14. methylenetetrahydrofolate reductase NADPH2
   5-Methyltetrahydrofolate + Nicotinamide adenine dinucleotide phosphate <=> 2 proton + 5,10-Methylenetetrahydrofolate + Nicotinamide adenine dinucleotide phosphate - reduced  (cytosol)
   Genes: g.29562.CDS.3991

15. Methylenetetrahydrofolate Dehydrogenase (NADP), EC 1.5.1.5
   5,10-Methylenetetrahydrofolate + Nicotinamide adenine dinucleotide phosphate <=> 5,10-Methenyltetrahydrofolate + Nicotinamide adenine dinucleotide phosphate - reduced  (cytosol)
   Genes: g.29562.CDS.2144 and g.29562.CDS.2144

16. aminomethyltransferase
   5-formyltetrahydrofolate(2-) + proton <=> Water + 5,10-Methenyltetrahydrofolate  (cytosol)
   Genes: g.29562.CDS.1199

17. Formiminotetrahydrofolate Cyclodeaminase (Ec 4.3.1.4)
   5-Formiminotetrahydrofolate + 2 proton <=> 5,10-Methenyltetrahydrofolate + Ammonium  (cytosol)
   Genes: g.29562.CDS.2766

18. Methenyltetrahydrofolate Cyclohydrolase, EC 1.5.1.15, 3.5.4.9
   Water + 5,10-Methenyltetrahydrofolate <=> 10-Formyltetrahydrofolate + proton  (cytosol)
   Genes: g.29562.CDS.3583 or (g.29562.CDS.2144 and g.29562.CDS.2144)

19. 5-Methyltetrahydrofolate:NAD+ Oxidoreductase / Ec:1.5.1.20
   5-Methyltetrahydrofolate + Nicotinamide adenine dinucleotide <=> 2 proton + 5,10-Methylenetetrahydrofolate + Nicotinamide adenine dinucleotide - reduced  (cytosol)
   Genes: g.29562.CDS.3991

20. dihydropteroate synthase, EC 2.5.1.15
   4-Aminobenzoate + 6-hydroxymethyl-dihydropterin pyrophosphate => Dihydropteroate + Diphosphate  (cytosol)
   Genes: 1121101.3.peg.1495

21. dihydropteroate synthase, EC 2.5.1.15
   2-Amino-4-hydroxy-6-hydroxymethyl-7,8-dihydropteridine diphosphate + 4-Aminobenzoate => Dihydropteroate + Diphosphate  (cytosol)
   Genes: g.29562.CDS.1774

22. alkaline phosphatase (Dihydroneopterin), EC 3.1.3.1
   7,8-dihydroneopterin 3-triphosphate(4-) + 3 Water => Dihydroneopterin + 2 proton + 3 hydrogenphosphate  (cytosol)
   Genes: g.29562.CDS.629 or g.29562.CDS.930

23. dihydroneopterin aldolase
   Dihydroneopterin => 2-Amino-4-hydroxy-6-hydroxymethyl-7,8-dihydropteridine + glycolaldehyde  (cytosol)
   Genes: g.29562.CDS.4118

24. 2-amino-4-hydroxy-6-hydroxymethyldihydropteridine diphosphokinase
   2-Amino-4-hydroxy-6-hydroxymethyl-7,8-dihydropteridine + ATP => 2-Amino-4-hydroxy-6-hydroxymethyl-7,8-dihydropteridine diphosphate + AMP + proton  (cytosol)
   Genes: g.29562.CDS.1376

25. dihydroneopterin aldolase
   Dihydroneopterin => 6-hydroxymethyl dihydropterin + glycolaldehyde  (cytosol)
   Genes: 1121101.3.peg.3939

26. 6-hydroxymethyl-dihydropterin pyrophosphokinase, EC 2.7.6.3
   6-hydroxymethyl dihydropterin + ATP => 6-hydroxymethyl-dihydropterin pyrophosphate + AMP + proton  (cytosol)
   Genes: 1121101.3.peg.1872

27. Meso-diaminopimelate D-dehydrogenase
   meso-2,6-Diaminoheptanedioate + Water + Nicotinamide adenine dinucleotide phosphate <=> proton + L-2-Amino-6-oxopimelate + Nicotinamide adenine dinucleotide phosphate - reduced + Ammonium  (cytosol)
   Genes: g.29562.CDS.3130

28. 5-Formethyltetrahydrofolate Cyclo-Ligase, EC 6.3.3.2
   5-formyltetrahydrofolate(2-) + ATP => ADP + 5,10-Methenyltetrahydrofolate + hydrogenphosphate  (cytosol)
   Genes: g.29562.CDS.337

29. GTP 7, 8-8, 9-Dihydrolase, EC 3.5.4.16
   GTP + Water => Formamidopyrimidine nucleoside triphosphate  (cytosol)
   Genes: g.29562.CDS.3996

30. Formamidopyrimidine Nucleoside Triphosphate 7, 8-8, 9-Dihydrolase, EC 3.5.4.16
   Formamidopyrimidine nucleoside triphosphate + Water => 2,5-Diaminopyrimidine nucleoside triphosphate + Formate + proton  (cytosol)
   Genes: g.29562.CDS.3996

31. GTP 7, 8-8, 9-Dihydrolase, EC 3.5.4.16
   2,5-Diaminopyrimidine nucleoside triphosphate => 2,5-Diamino-6-(5-triphosphoryl-3,4-trihydroxy-2-oxopentyl)- amino-4-oxopyrimidine  (cytosol)
   Genes: g.29562.CDS.3996

32. 2-Amino-4-Hydroxy-6- (Erythro-1, 2, 3-Trihydroxypropyl) Dihydropteridine Triphosphate 7, 8-8, 9-Dihydrolase, EC 3.5.4.16
   7,8-dihydroneopterin 3-triphosphate(4-) + Water => 2,5-Diamino-6-(5-triphosphoryl-3,4-trihydroxy-2-oxopentyl)- amino-4-oxopyrimidine  (cytosol)
   Genes: g.29562.CDS.3996

Subsystem: Folate metabolism